A KEGG organism pathway
Organism: Babesia bigemina (Eukaryotes > Protists > Alveolates > Apicomplexans)
Genes are placed on KEGG's reference pathway by orthology. The organism may not use every step.
Only part of this genome's gene assignments is listed here.

## Reaction sequence 1
1. alpha-D-Glucose => alpha-D-Glucose 6-phosphate. ATP + alpha-D-Glucose <=> ADP + alpha-D-Glucose 6-phosphate (R01786, EC 2.7.1.1). Catalysed by hexokinase: BBBOND_0300340.
2. alpha-D-Glucose 6-phosphate <=> D-Fructose 6-phosphate (R13199, EC 5.3.1.9). Catalysed by glucose-6-phosphate isomerase: BBBOND_0212090.
3. D-Fructose 6-phosphate => D-Fructose 1,6-bisphosphate. ATP + D-Fructose 6-phosphate <=> ADP + D-Fructose 1,6-bisphosphate (R00756, EC 2.7.1.11). Catalysed by 6-phosphofructokinase: BBBOND_0103960.
4. D-Fructose 1,6-bisphosphate <=> Glycerone phosphate + D-Glyceraldehyde 3-phosphate (R01068, EC 4.1.2.13). Catalysed by fructose-bisphosphate aldolase, class I: BBBOND_0403010.
5. Glycerone phosphate <=> D-Glyceraldehyde 3-phosphate. D-Glyceraldehyde 3-phosphate <=> Glycerone phosphate (R01015, EC 5.3.1.1). Catalysed by triosephosphate isomerase (TIM): BBBOND_0201310, BBBOND_0306540.
6. D-Glyceraldehyde 3-phosphate <=> 3-Phospho-D-glyceroyl phosphate. D-Glyceraldehyde 3-phosphate + Orthophosphate + NAD+ <=> 3-Phospho-D-glyceroyl phosphate + NADH + H+ (R01061, EC 1.2.1.12). Catalysed by glyceraldehyde 3-phosphate dehydrogenase (phosphorylating): BBBOND_0202520.
7. 3-Phospho-D-glyceroyl phosphate <=> 3-Phospho-D-glycerate. ATP + 3-Phospho-D-glycerate <=> ADP + 3-Phospho-D-glyceroyl phosphate (R01512, EC 2.7.2.3). Catalysed by phosphoglycerate kinase: BBBOND_0105450.
8. 3-Phospho-D-glycerate <=> 2-Phospho-D-glycerate. 2-Phospho-D-glycerate <=> 3-Phospho-D-glycerate (R01518, EC 5.4.2.11). Catalysed by 2,3-bisphosphoglycerate-dependent phosphoglycerate mutase: BBBOND_0306780.
9. 2-Phospho-D-glycerate <=> Phosphoenolpyruvate. 2-Phospho-D-glycerate <=> Phosphoenolpyruvate + H2O (R00658, EC 4.2.1.11). Catalysed by enolase 1/2/3: BBBOND_0306700.
10. Phosphoenolpyruvate => Pyruvate. ATP + Pyruvate <=> ADP + Phosphoenolpyruvate (R00200, EC 2.7.1.40). Catalysed by pyruvate kinase: BBBOND_0307100.

## Reaction sequence 2
1. Oxaloacetate + Acetyl-CoA <=> Citrate. Citrate + CoA <=> Acetyl-CoA + H2O + Oxaloacetate (R00351, EC 2.3.3.1). Catalysed by citrate synthase: BBBOND_0103300.
2. Citrate => Isocitrate. Citrate <=> cis-Aconitate + H2O (R01325, EC 4.2.1.3). Catalysed by aconitate hydratase: BBBOND_0404160. Then: Isocitrate <=> cis-Aconitate + H2O (R01900, EC 4.2.1.3). Catalysed by aconitate hydratase: BBBOND_0404160. Alternatively: Citrate <=> Isocitrate (R01324, EC 4.2.1.3). Catalysed by aconitate hydratase: BBBOND_0404160.
3. Isocitrate => 2-Oxoglutarate. Isocitrate + NADP+ <=> Oxalosuccinate + NADPH + H+ (R01899, EC 1.1.1.42). Catalysed by isocitrate dehydrogenase: BBBOND_0306150. Then: Oxalosuccinate <=> 2-Oxoglutarate + CO2 (R00268, EC 1.1.1.42). Catalysed by isocitrate dehydrogenase: BBBOND_0306150. Alternatively: Isocitrate + NADP+ <=> 2-Oxoglutarate + CO2 + NADPH + H+ (R00267, EC 1.1.1.42). Catalysed by isocitrate dehydrogenase: BBBOND_0306150.

## Reaction sequence 3
1. Acetyl-CoA + Oxaloacetate <=> Citrate. Reaction R00351 (BBBOND_0103300), as in step 1 of reaction sequence 2.
2. Citrate => Isocitrate. Reaction R01325 (BBBOND_0404160), as in step 2 of reaction sequence 2. Then: Reaction R01900 (BBBOND_0404160), as in step 2 of reaction sequence 2. Alternatively: Reaction R01324 (BBBOND_0404160), as in step 2 of reaction sequence 2.
3. Isocitrate => 2-Oxoglutarate. Reaction R01899 (BBBOND_0306150), as in step 3 of reaction sequence 2. Then: Reaction R00268 (BBBOND_0306150), as in step 3 of reaction sequence 2. Alternatively: Reaction R00267 (BBBOND_0306150), as in step 3 of reaction sequence 2.
4. 2-Oxoglutarate + Enzyme N6-(lipoyl)lysine => [Dihydrolipoyllysine-residue succinyltransferase] S-succinyldihydrolipoyllysine. 2-Oxoglutarate + Thiamin diphosphate <=> 3-Carboxy-1-hydroxypropyl-ThPP + CO2 (R00621, EC 1.2.4.2). Catalysed by 2-oxoglutarate dehydrogenase E1 component: BBBOND_0206910. Then: 3-Carboxy-1-hydroxypropyl-ThPP + Enzyme N6-(lipoyl)lysine <=> [Dihydrolipoyllysine-residue succinyltransferase] S-succinyldihydrolipoyllysine + Thiamin diphosphate (R03316, EC 1.2.4.2). Catalysed by 2-oxoglutarate dehydrogenase E1 component: BBBOND_0206910. Alternatively: 2-Oxoglutarate + Enzyme N6-(lipoyl)lysine <=> [Dihydrolipoyllysine-residue succinyltransferase] S-succinyldihydrolipoyllysine + CO2 (R01700, EC 1.2.4.2). Catalysed by 2-oxoglutarate dehydrogenase E1 component: BBBOND_0206910.
5. [Dihydrolipoyllysine-residue succinyltransferase] S-succinyldihydrolipoyllysine => Succinyl-CoA + Enzyme N6-(dihydrolipoyl)lysine. Succinyl-CoA + Enzyme N6-(dihydrolipoyl)lysine <=> CoA + [Dihydrolipoyllysine-residue succinyltransferase] S-succinyldihydrolipoyllysine (R02570, EC 2.3.1.61). Catalysed by 2-oxoglutarate dehydrogenase E2 component (dihydrolipoamide succinyltransferase): BBBOND_0210130.
6. Enzyme N6-(dihydrolipoyl)lysine => Enzyme N6-(lipoyl)lysine. Enzyme N6-(dihydrolipoyl)lysine + NAD+ <=> Enzyme N6-(lipoyl)lysine + NADH + H+ (R07618, EC 1.8.1.4). Catalysed by dihydrolipoyl dehydrogenase: BBBOND_0401000.
7. Succinyl-CoA <=> Succinate. GTP + Succinate + CoA <=> GDP + Orthophosphate + Succinyl-CoA (R00432, EC 6.2.1.4). Catalysed by succinyl-CoA synthetase alpha subunit: BBBOND_0306870; succinyl-CoA synthetase beta subunit: BBBOND_0108180. Alternatively: ITP + Succinate + CoA <=> IDP + Orthophosphate + Succinyl-CoA (R00727, EC 6.2.1.4). Catalysed by succinyl-CoA synthetase alpha subunit: BBBOND_0306870; succinyl-CoA synthetase beta subunit: BBBOND_0108180.
8. Succinate <=> Fumarate. Quinone + Succinate <=> Hydroquinone + Fumarate (R02164, EC 1.3.5.1). Catalysed by succinate dehydrogenase (ubiquinone) flavoprotein subunit: BBBOND_0400960; succinate dehydrogenase (ubiquinone) iron-sulfur subunit: BBBOND_0209520.
9. Fumarate <=> (S)-Malate. (S)-Malate <=> Fumarate + H2O (R01082, EC 4.2.1.2). Catalysed by fumarate hydratase, class I: BBBOND_0206380.
10. (S)-Malate => Oxaloacetate. (S)-Malate + Quinone <=> Oxaloacetate + Hydroquinone (R00361, EC 1.1.5.4). Catalysed by malate dehydrogenase (quinone): BBBOND_0301940.

## Reaction sequence 4 (genes listed for only part of it)
1. beta-D-Glucose 6-phosphate => D-Glucono-1,5-lactone 6-phosphate. beta-D-Glucose 6-phosphate + NADP+ <=> D-Glucono-1,5-lactone 6-phosphate + NADPH + H+ (R02736, EC 1.1.1.363, 1.1.1.49). Catalysed by glucose-6-phosphate 1-dehydrogenase: BBBOND_0405550. Alternatively: beta-D-Glucose 6-phosphate + NAD+ <=> D-Glucono-1,5-lactone 6-phosphate + NADH + H+ (R10907, EC 1.1.1.363). Catalysed by glucose-6-phosphate 1-dehydrogenase: BBBOND_0405550.
2. D-Glucono-1,5-lactone 6-phosphate => 6-Phospho-D-gluconate. Reaction R02035.
3. 6-Phospho-D-gluconate => D-Ribulose 5-phosphate. 6-Phospho-D-gluconate + NADP+ <=> D-Ribulose 5-phosphate + CO2 + NADPH + H+ (R01528, EC 1.1.1.44). Catalysed by 6-phosphogluconate dehydrogenase: BBBOND_0211100. Alternatively: 6-Phospho-D-gluconate + NAD+ <=> D-Ribulose 5-phosphate + CO2 + NADH + H+ (R10221, EC 1.1.1.343). Catalysed by 6-phosphogluconate dehydrogenase: BBBOND_0211100.

## Further reactions
- Acetoacetyl-CoA <=> Acetyl-CoA. 2 Acetyl-CoA <=> CoA + Acetoacetyl-CoA (R00238, EC 2.3.1.9). Catalysed by acetyl-CoA C-acetyltransferase: BBBOND_0205750.
- D-Erythrose 4-phosphate + Glycerone phosphate => Sedoheptulose 1,7-bisphosphate. Sedoheptulose 1,7-bisphosphate <=> Glycerone phosphate + D-Erythrose 4-phosphate (R01829, EC 4.1.2.13). Catalysed by fructose-bisphosphate aldolase, class I: BBBOND_0403010.
- D-Ribose 5-phosphate <=> D-Ribulose 5-phosphate (R01056, EC 5.3.1.6). Catalysed by ribose 5-phosphate isomerase A: BBBOND_0304000.
- Glycine => L-Serine. 5,10-Methylenetetrahydrofolate + Glycine + H2O <=> Tetrahydrofolate + L-Serine (R00945, EC 2.1.2.1). Catalysed by glycine hydroxymethyltransferase: BBBOND_0208910.
- Glycine => Ammonia. Glycine + Tetrahydrofolate + NAD+ <=> 5,10-Methylenetetrahydrofolate + Ammonia + CO2 + NADH + H+ (R01221, EC 1.4.1.27). Catalysed by dihydrolipoyl dehydrogenase: BBBOND_0401000.
- Acetate => Acetyl-CoA. ATP + Acetate + CoA <=> AMP + Diphosphate + Acetyl-CoA (R00235, EC 6.2.1.1). Catalysed by acetyl-CoA synthetase: BBBOND_0203850.
- Oxaloacetate => Phosphoenolpyruvate. ATP + Oxaloacetate <=> ADP + Phosphoenolpyruvate + CO2 (R00341, EC 4.1.1.49). Catalysed by phosphoenolpyruvate carboxykinase (ATP): BBBOND_0207800.
- Dihydrolipoylprotein => Lipoylprotein. Dihydrolipoylprotein + NAD+ <=> Lipoylprotein + NADH + H+ (R03815, EC 1.8.1.4). Catalysed by dihydrolipoyl dehydrogenase: BBBOND_0401000.
- D-Ribose 5-phosphate <=> 5-Phospho-alpha-D-ribose 1-diphosphate. ATP + D-Ribose 5-phosphate <=> AMP + 5-Phospho-alpha-D-ribose 1-diphosphate (R01049, EC 2.7.6.1). Catalysed by ribose-phosphate pyrophosphokinase: BBBOND_0105440.
- Pyruvate => Acetyl-CoA. Pyruvate + CoA + NAD+ <=> Acetyl-CoA + CO2 + NADH + H+ (R00209, EC 1.2.1.104). Catalysed by dihydrolipoyl dehydrogenase: BBBOND_0401000.
- 2-Oxoglutarate => Succinyl-CoA. 2-Oxoglutarate + CoA + NAD+ <=> Succinyl-CoA + CO2 + NADH + H+ (R08549, EC 1.2.1.105). Catalysed by 2-oxoglutarate dehydrogenase E1 component: BBBOND_0206910; dihydrolipoyl dehydrogenase: BBBOND_0401000; 2-oxoglutarate dehydrogenase E2 component (dihydrolipoamide succinyltransferase): BBBOND_0210130.
- alpha-D-Glucose 6-phosphate <=> beta-D-Fructose 6-phosphate (R02740, EC 5.3.1.9). Catalysed by glucose-6-phosphate isomerase: BBBOND_0212090.

Name of this pathway: Carbon metabolism - Babesia bigemina
KEGG pathway bbig01200
Class: Pathway map

Carbon metabolism is the most basic aspect of life. This map presents an overall view of central carbon metabolism, where the number of carbons is shown for each compound denoted by a circle, excluding a cofactor (CoA, CoM, THF, or THMPT) that is replaced by an asterisk. The map contains carbon utilization pathways of glycolysis (map00010), pentose phosphate pathway (map00030), and citrate cycle (map00020), and six known carbon fixation pathways (map00710 and map00720) as well as some pathways of methane metabolism (map00680). The six carbon fixation pathways are: (1) reductive pentose phosphate cycle (Calvin cycle) in plants and cyanobacteria that perform oxygenic photosynthesis, (2) reductive citrate cycle in photosynthetic green sulfur bacteria and some chemolithoautotrophs, (3) 3-hydroxypropionate bi-cycle in photosynthetic green nonsulfur bacteria, two variants of 4-hydroxybutyrate pathways in Crenarchaeota called (4) hydroxypropionate-hydroxybutyrate cycle and (5) dicarboxylate-hydroxybutyrate cycle, and (6) reductive acetyl-CoA pathway in methanogenic bacteria.

## Modules complete in this genome
- Citrate cycle, first carbon oxidation, oxaloacetate => 2-oxoglutarate (M00010)
- Glycolysis, core module involving three-carbon compounds (M00002)
- PRPP biosynthesis, ribose-5P => PRPP (M00005)
- Glycolysis (Embden-Meyerhof pathway), glucose => pyruvate (M00001)
